Gonzalez2010_N_pharaonis_metabolism (ankueken/concordant_complexes), a genome-scale metabolic model of an organism or community that the file does not name: subsystems with one or two reactions
The model file names no subsystems; reactions are grouped by the subsystem or pathway that their identifiers have in BiGG, VMH, KEGG or MetaCyc, so a group may be only a fragment of its pathway.

Carbon fixation pathways in prokaryotes
- Acetyl-CoA + Oxaloacetate -> (3S)-Citryl-CoA in the intracellular. (3S)-Citryl-CoA oxaloacetate-lyase, no gene assigned.

Streptomycin biosynthesis
- D-Glucose 1-phosphate + dTTP <-> Pyrophosphate + dTDPglucose in the intracellular. 2.7.7.24, no gene assigned.

Tryptophan metabolism
- Indole-3-acetamide + H2O <-> NH3 + Indole-3-acetate + H+ in the intracellular. Indole-3-acetamide amidohydrolase, no gene assigned.
- Reduced flavoprotein + Oxygen + Melatonin + H+ <-> Oxidized flavoprotein + H2O + 6-Hydroxymelatonin in the intracellular. Substrate,reduced-flaboprotein:oxygen oxidoreductase, no gene assigned.

gluconeogenesis III
- H2O + alpha-D-Glucose 6-phosphate -> Orthophosphate + D-Glucose in the intracellular. D-Glucose-6-phosphate phosphohydrolase, no gene assigned.

Cyanoamino acid metabolism
- H2O + Formamide -> NH3 + Formate + H+ in the intracellular. Formamide amidohydrolase, no gene assigned.

superpathway of branched chain amino acid biosynthesis
- NADP+ + (R)-2,3-Dihydroxy-3-methylbutanoate <-> NADPH + (S)-2-Acetolactate + H+ in the intracellular. 1.1.1.86, no gene assigned.

Fatty acid biosynthesis
- Hexadecanoic acid + CoA + ATP <-> Pyrophosphate + AMP + H+ + Palmitoyl-CoA in the intracellular. Palmitate:CoA ligase (AMP-forming), no gene assigned.

Sulfur metabolism
- Thioredoxin + 3'-Phosphoadenylyl sulfate -> Oxidized thioredoxin + Adenosine 3',5'-bisphosphate + 2 H+ + Sulfite in the intracellular. Adenosine 3',5'-bisphosphate,sulfite:oxidized-thioredoxin, no gene assigned.
- 6 Reduced ferredoxin + H+ + Sulfite -> 6 Oxidized ferredoxin + 3 H2O + Hydrogen sulfide in the intracellular. 1.8.7.1, no gene assigned.

unsaturated, even numbered fatty acid beta-oxidation
- H2O + Crotonoyl-CoA <-> 3-Hydroxybutanoyl-CoA in the intracellular. 4.2.1.17, no gene assigned.

Steroid biosynthesis
- 2 trans,trans-Farnesyl diphosphate -> Pyrophosphate + Presqualene diphosphate + H+ in the intracellular. Farnesyl-diphosphate:farnesyl-diphosphate farnesyltransferase, no gene assigned.
- NADPH + Presqualene diphosphate -> Pyrophosphate + NADP+ + Squalene + H+ in the intracellular. Presqualene diphosphate:farnesyl-diphosphate farnesyltransferase, no gene assigned.

Toluene degradation
- NAD+ + (Hydroxymethylphenyl)succinyl-CoA <-> NADH + Benzoylsuccinyl-CoA + H+ in the intracellular. (3S)-3-Hydroxyacyl-CoA:NAD+ oxidoreductase, no gene assigned.

Amino sugar and nucleotide sugar metabolism
- D-Glucosamine 6-phosphate + Acetyl-CoA -> CoA + N-Acetyl-D-glucosamine 6-phosphate in the intracellular. Acetyl-CoA:D-glucosamine-6-phosphate N-acetyltransferase, no gene assigned.

Tyrosine metabolism
- L-Tyrosine + H+ -> CO2 + Tyramine in the intracellular. 4.1.1.25, no gene assigned.

L-lysine biosynthesis I
- L-Aspartate 4-semialdehyde + Pyruvate <-> 2 H2O + L-2,3-Dihydrodipicolinate in the intracellular. L-Aspartate-4-semialdehyde hydro-lyase (adding pyruvate and, no gene assigned.

Synthesis and degradation of ketone bodies
- CoA + (S)-3-Hydroxy-3-methylglutaryl-CoA + H+ <-> H2O + Acetoacetyl-CoA + Acetyl-CoA in the intracellular. (S)-3-Hydroxy-3-methylglutaryl-CoA acetoacetyl-CoA-lyase, no gene assigned.
- Succinyl-CoA + Acetoacetate <-> Acetoacetyl-CoA + Succinate in the intracellular. Succinyl-CoA:3-oxo-acid CoA-transferase, no gene assigned.

Taurine and hypotaurine metabolism
- Orthophosphate + Acetyl-CoA <-> Acetyl phosphate + CoA in the intracellular. Acetyl-CoA:orthophosphate acetyltransferase, no gene assigned.

Retinol metabolism
- Oxygen + beta-Carotene -> 2 Retinal in the intracellular. beta-Carotene:oxygen 15,15'-oxidoreductase (bond-cleaving), no gene assigned.

Carbon fixation in photosynthetic organisms
- CO2 + H2O + D-Ribulose 1,5-bisphosphate -> 2 3-Phospho-D-glycerate + 2 H+ in the intracellular. 4.1.1.39, no gene assigned.

Pentose and glucuronate interconversions
- D-Glucose 1-phosphate + UTP <-> Pyrophosphate + UDPglucose in the intracellular. UTP:alpha-D-glucose-1-phosphate uridylyltransferase, no gene assigned.
- H2O + 2 NAD+ + UDPglucose <-> 2 NADH + 3 H+ + UDPglucuronate in the intracellular. UDPglucose:NAD+ oxidoreductase, no gene assigned.

(aminomethyl)phosphonate degradation
- Pyrophosphate + H2O -> 2 Orthophosphate in the intracellular. 3.6.1.1, no gene assigned.

superoxide radicals degradation
- 2 H+ + 2 O2.- <-> Oxygen + H2O2 in the intracellular. Superoxide:superoxide oxidoreductase, no gene assigned.